Purine catabolism in Acinetobacter baumannii AB 1650 8
Subsystem of AGORA2 Acinetobacter baumannii AB 1650 8, a genome-scale metabolic model of Acinetobacter baumannii AB 1650 8, version 2.01. It holds 13 reactions and 13 genes.

1. 5aizc decarboxylase, EC 4.1.1.21
   5-amino-1-(5-phospho-D-ribosyl)imidazole-4-carboxylate + H+ => 5-amino-1-(5-phospho-D-ribosyl)imidazole + CO2  (cytosol)
   Genes: (B746_RS0100070 and B746_RS0100075) or B746_RS0100075 or B746_RS0100070

2. Adenosine Deaminase, EC 3.5.4.4
   Adenosine + H2O + H+ => Inosine + Ammonium  (cytosol)
   Genes: B746_RS0103680 or B746_RS0117125

3. Purine-Nucleoside Phosphorylase (Inosine), EC 2.4.2.1, 2.4.2.15
   Inosine + phosphate <=> Hypoxanthine + alpha-D-Ribose 1-phosphate  (cytosol)
   Genes: B746_RS0117745

4. Purine-Nucleoside Phosphorylase (Deoxyinosine), EC 2.4.2.1, 2.4.2.4
   Deoxyinosine + phosphate <=> 2-Deoxy-D-ribose 1-phosphate + Hypoxanthine  (cytosol)
   Genes: B746_RS0117745

5. Purine-Nucleoside Phosphorylase (Deoxyadenosine), EC 2.4.2.1
   2-deoxyadenosine + phosphate <=> 2-Deoxy-D-ribose 1-phosphate + Adenine  (cytosol)
   Genes: B746_RS0117745

6. Purine-Nucleoside Phosphorylase (Deoxyguanosine), EC 2.4.2.1, 2.4.2.4
   Deoxyguanosine + phosphate <=> 2-Deoxy-D-ribose 1-phosphate + Guanine  (cytosol)
   Genes: B746_RS0117745

7. Guanine Deaminase, EC 3.5.4.3
   Guanine + H2O + H+ => Ammonium + Xanthine  (cytosol)
   Genes: B746_RS0112430

8. xanthine phosphoribosyltransferase, EC 2.4.2.22, 2.4.2.8
   5-Phospho-alpha-D-ribose 1-diphosphate + Xanthine => Diphosphate + Xanthosine 5-phosphate  (cytosol)
   Genes: B746_RS0112420 or B746_RS0104305

9. Xanthine:NAD+ Oxidoreductase, EC 1.17.1.4
   H2O + NAD+ + Xanthine => H+ + NADH + Urate  (cytosol)
   Genes: B746_RS0116410 and B746_RS0116410 and B746_RS0116415

10. Purine-Nucleoside Phosphorylase (Guanosine), EC 2.4.2.1, 2.4.2.15
   Guanosine + phosphate <=> Guanine + alpha-D-Ribose 1-phosphate  (cytosol)
   Genes: B746_RS0117745

11. Allantoate amidinohydrolase, EC 3.5.3.4
   allantoate + H2O <=> (-)-Ureidoglycolate + Urea  (cytosol)
   Genes: B746_RS0100015

12. (S)(+)-Allantoin racemase
   Allantoin <=> (R)-Allantoin  (cytosol)
   Genes: B746_RS0104915

13. 5-Nucleotidase (IMP), EC 3.1.3.5, 3.1.3.99
   H2O + IMP => Inosine + phosphate  (cytosol)
   Genes: B746_RS0112575